Galactose metabolism in Clostridium sp. MD294
Subsystem of Clostridium_sp__ASF356_SEED_model (gregmedlock/bagm), a genome-scale metabolic model of Clostridium sp. MD294. It holds 9 reactions and 10 genes.
The model file names no subsystems; reactions are grouped by the subsystem or pathway that their identifiers have in BiGG, VMH, KEGG or MetaCyc, so a group may be only a fragment of its pathway.

- UDP-glucose <-> UDP-galactose in the cytosol_0. UDPglucose 4-epimerase (EC 5.1.3.2), encoded by fig|97138.36.peg.2542.
- UTP + D-Galactose 1-phosphate <-> PPi + UDP-galactose in the cytosol_0. UTP alpha D galactose 1 phosphate uridylyltransferase (EC 2.7.7.10), encoded by fig|97138.36.peg.2698 or fig|97138.36.peg.2693.
- 6-Phospho-D-galactose <-> D-Tagatose 6-phosphate in the cytosol_0. D-Galactose 6-phosphate ketol-isomerase (EC 5.3.1.26), encoded by fig|97138.36.peg.460.
- ATP + D-Tagatose 6-phosphate <-> ADP + H+ + D-Tagatose 1,6-biphosphate in the cytosol_0. ATP:D-tagatose-6-phosphate 1-phosphotransferase (EC 2.7.1.11, 2.7.1.144, 2.7.1.56), encoded by (unknown gene and fig|97138.36.peg.2144) or (fig|97138.36.peg.917 or fig|97138.36.peg.1025) or fig|97138.36.peg.111.
- H2O + Stachyose -> Galactose + Melitose in the cytosol_0. a-galactosidase (stachyose) (EC 3.2.1.22), encoded by fig|97138.36.peg.2257 or fig|97138.36.peg.623.
- H2O + Melibiose <-> D-Glucose + Galactose in the cytosol_0. melibiose galactohydrolase (EC 3.2.1.22), encoded by fig|97138.36.peg.623 or fig|97138.36.peg.2257.
- ATP + Galactose <-> ADP + H+ + D-Galactose 1-phosphate in the cytosol_0. ATP:D-galactose 1-phosphotransferase (EC 2.7.1.6), encoded by fig|97138.36.peg.111.
- H2O + Melitose -> Sucrose + Galactose in the cytosol_0. Raffinose galactohydrolase (EC 3.2.1.22), encoded by fig|97138.36.peg.623 or fig|97138.36.peg.2257.
- H2O + Manninotriose -> Galactose + Melibiose in the cytosol_0. rxn03838 (EC 3.2.1.22), encoded by fig|97138.36.peg.623 or fig|97138.36.peg.2257.